AGORA 1.03 Prevotella pallens ATCC 700821: genome-scale metabolic model of Prevotella pallens ATCC 700821
AGORA reconstructs the metabolism of human gut microbes semi-automatically (Magnusdottir et al. 2017, PMID 27893703).

The model has 976 reactions, 941 metabolites and 506 genes. Metabolites by compartment: cytosol 845, extracellular space 96.

Subsystems (reactions, genes):
- Fatty acid synthesis: 113, 8
- Exchange/demand reaction: 104, 109
- Transport, extracellular: 100, 23
- Glycerophospholipid metabolism: 91, 11
- Nucleotide interconversion: 64, 27
- Cell wall biosynthesis: 38, 17
- Lipopolysaccharide biosynthesis: 30, 11
- Folate metabolism: 29, 21
- Glycolysis/gluconeogenesis: 25, 28
- NAD metabolism: 20, 17
- Peptide metabolism: 18, 3
- Ubiquinone and other terpenoid-quinone biosynthesis: 15, 9
- Vitamin B2 metabolism: 15, 15
- Terpenoid backbone biosynthesis: 15, 10
- Glycine, serine, alanine, and threonine metabolism: 14, 19
- Pyrimidine synthesis: 14, 16
- Citric acid cycle: 13, 19
- Arginine and proline metabolism: 12, 7
- Vitamin B6 metabolism: 12, 9
- Pyrimidine catabolism: 12, 11
- Purine synthesis: 11, 10
- CoA synthesis: 10, 9
- Purine catabolism: 10, 10
- Vitamin B12 metabolism: 10, 6
- Methionine and cysteine metabolism: 10, 5
- Pentose phosphate pathway: 10, 11
- Fructose and mannose metabolism: 10, 13
- Aminosugar metabolism: 9, 10
- Tryptophan metabolism: 9, 4
- Propanoate metabolism: 8, 9
- Pyruvate metabolism: 8, 11
- Starch and sucrose metabolism: 8, 4
- Phenylalanine metabolism: 8, 8
- Valine, leucine, and isoleucine metabolism: 8, 2
- Thiamine metabolism: 7, 9
- Reactions with no subsystem: 7, 22
- Pentose and glucuronate interconversions: 6, 7
- Glutamate metabolism: 6, 6
- Alanine and aspartate metabolism: 5, 6
- Lysine metabolism: 4, 1
- Nucleotide salvage pathway: 4, 3
- Galactose metabolism: 4, 4
- Cholesterol metabolism: 4, 3
- Histidine metabolism: 4, 4
- Glyoxylate and dicarboxylate metabolism: 4, 6
- Fatty acid oxidation: 3, 4
- Ascorbate and aldarate metabolism: 2, 4
- Aminobenzoate degradation: 2, 2
- beta-Alanine metabolism: 2, 2
- Glutathione metabolism: 2, 3
- Nucleotide sugar metabolism: 2, 4
- Urea cycle: 2, 1
- Miscellaneous: 2, 0
- Nitrogen metabolism: 2, 2
- Others: 2, 2
- Plant polysaccharide degradation: 2, 2
- Tyrosine metabolism: 1, 1
- Biotin metabolism: 1, 1
- Butanoate metabolism: 1, 1
- Benzoate degradation: 1, 1
- tRNA Charging: 1, 1
- Tetrahydrobiopterin metabolism: 1, 1
- Squalene and cholesterol synthesis: 1, 1
- Inositol phosphate metabolism: 1, 1
- Oxidative phosphorylation: 1, 0
- Heme synthesis: 1, 1
- Vitamin A metabolism: 1, 1
- ROS detoxification: 1, 2
- Sulfur metabolism: 1, 1
- Unassigned: 1, 2
- Bile acid synthesis: 1, 1

Biomass reaction biomass250: 0.0030965 10-Formyltetrahydrofolate + 0.0030965 2-Demethylmenaquinone 8 + 0.0030965 5-Methyltetrahydrofolate + 0.0030965 acyl carrier protein + 0.025011 Peptidoglycan polymer (n subunits) + 0.0030965 Adenosylcobalamin + 0.42793 L-alanine + 0.0030965 S-Adenosyl-L-methionine + 0.2467 L-argininium(1+) + 0.20083 L-asparagine + 0.20083 L-aspartate(1-) + 40.1102 ATP + 0.0030965 calcium(2+) + 0.0030965 Chloride + 0.010648 cardiolipin (tetraoctadecanoyl, n-C18:0) + 0.010648 cardiolipin (14-methyl-hexadecanoyl, anteiso-C17) + 0.010648 cardiolipin (15-methyl-hexadecanoyl, iso-C17) + 0.0030965 Coenzyme A + 0.0030965 Co2+ + 0.025011 core oligosaccharide lipid A + 0.084104 CTP + 0.0030965 Cu2+ + 0.076146 L-cysteine + 0.020041 dATP + 0.012005 dCTP + 0.012005 dGTP + DNA replication + 0.020041 dTTP + 0.0030965 Flavin adenine dinucleotide oxidized + 0.0030965 Fe2+ + 0.0030965 Fe3+ + 0.21909 L-glutamine + 0.21909 L-glutamate(1-) + 0.50987 Glycine + 0.0030965 Reduced glutathione + 0.13541 GTP + 35.5403 Water + 0.079264 L-histidine + 0.2418 L-isoleucine + 0.0030965 potassium + 0.37539 L-leucine + 0.28544 L-lysinium(1+) + 0.1278 L-methionine + 0.0030965 magnesium + 0.0030965 Mn2+ + 0.0030965 Menaquinone 8 + 0.0030965 Nicotinamide adenine dinucleotide + 0.0030965 Nicotinamide adenine dinucleotide phosphate + 0.010648 phosphatidylethanolamine (dioctadecanoyl, n-C18:0) + 0.010648 Phosphatidylethanolamine (14-methyl-hexadecanoyl, anteiso-C17) + 0.010648 Phosphatidylethanolamine (15-methyl-hexadecanoyl, iso-C17) + 0.010648 Phosphatidylglycerol (dioctadecanoyl, n-C18:0) + 0.010648 Phosphatidylglycerol (14-methyl-hexadecanoyl, anteiso-C17) + 0.010648 Phosphatidylglycerol (15-methyl-hexadecanoyl, iso-C17) + 0.15452 L-phenylalanine + 0.0030965 Protoheme + 0.18435 L-proline + Protein biosynthesis + 0.0030965 Putrescine + 0.0030965 Pyridoxal 5-phosphate + 0.0030965 Ubiquinone-8 + 0.0030965 Riboflavin + RNA transcription + 0.17946 L-serine + 0.0030965 Siroheme + 0.0030965 sulfate + 0.0030965 Spermidine + 0.0030965 5,6,7,8-Tetrahydrofolate + 0.0030965 Thiamine diphosphate + 0.21107 L-threonine + 0.047202 L-tryptophan + 0.12068 L-tyrosine + 0.025011 Undecaprenyl diphosphate + 0.090832 UTP + 0.35223 L-valine + 0.0030965 Zinc => 0.025011 Peptidoglycan polymer (n-1 subunits) + 40 ADP + 0.0030965 apoprotein + Produced biomass + 0.0030965 Cobinamide + 0.0030965 5,6-Dimethylbenzimidazole + 40 proton + 39.9969 hydrogenphosphate + 0.48461 Diphosphate